Alanine and Aspartate Metabolism in an organism or community that the file does not name
Subsystem of SRR9274987.asm1 (Gibbons-Lab/2021_microbiome_course_data), a genome-scale metabolic model of an organism or community that the file does not name. It holds 7 reactions and 12 genes.
The model file names no subsystems; reactions are grouped by the subsystem or pathway that their identifiers have in BiGG, VMH, KEGG or MetaCyc, so a group may be only a fragment of its pathway.

1. Alanine racemase, EC 5.1.1.1
   L-Alanine <-> D-Alanine  (cytosol)
   Genes: k141_33_9 or k141_58_8

2. L-alanine transaminase, EC 2.6.1.2
   2-Oxoglutarate + L-Alanine <-> L-Glutamate + Pyruvate  (cytosol)
   Genes: k141_11_51 or k141_17_3 or k141_45_4 or k141_47_67

3. Aspartate transaminase, EC 2.6.1.1
   2-Oxoglutarate + L-Aspartate <-> L-Glutamate + Oxaloacetate  (cytosol)
   Genes: k141_11_51 or k141_41_6 or k141_45_4 or k141_47_67 or k141_70_64

4. L-asparaginase, EC 3.5.1.1, 3.5.1.38, 3.5.5.4
   L-Asparagine + H2O -> L-Aspartate + Ammonium  (cytosol)
   Genes: k141_19_19 or k141_33_17

5. Asparagine synthase (glutamine-hydrolysing), EC 6.3.5.4
   L-Aspartate + ATP + L-Glutamine + H2O -> AMP + L-Asparagine + L-Glutamate + H+ + Diphosphate  (cytosol)
   Genes: k141_19_19

6. L-aspartate oxidase, EC 1.4.3.16, 1.4.3.2
   L-Aspartate + H2O + O2 -> Hydrogen peroxide + Ammonium + Oxaloacetate  (cytosol)
   Genes: k141_52_36

7. L-aspartase, EC 4.3.1.1
   L-Aspartate -> Fumarate + Ammonium  (cytosol)
   Genes: k141_18_6